One subsystem of AGORA2 Faecalibacterium cf ERR1022328, a genome-scale metabolic model of Faecalibacterium cf ERR1022328, version 2.01: 16 reactions and 17 genes.

- D-Glyceraldehyde + H+ + NADH <-> Glycerol + NAD+ in the cytosol. alcohol dehydrogenase (glycerol) (EC 1.1.1.1), encoded by ERR1022328.contigs.RAST.CDS.1741 or ERR1022328.contigs.RAST.CDS.2014. MetaNetX MNXR68334.
- H2O + (R)-S-lactoylglutathionate(1-) -> Reduced glutathione + H+ + D-lactate in the cytosol. Hydroxyacylglutathione Hydrolase (EC 3.1.2.6), encoded by ERR1022328.contigs.RAST.CDS.2659. Rhea 25248; KEGG R01736; MetaNetX MNXR100353.
- 2 Ferricytochrome c + D-lactate -> 2 Ferrocytochrome C + 2 H+ + Pyruvate in the cytosol. D-Lactate dehydrogenase irreversible (EC 1.1.2.4, 1.1.2.5), encoded by ERR1022328.contigs.RAST.CDS.639. MetaNetX MNXR68632.
- D-lactate + NAD+ <-> H+ + NADH + Pyruvate in the cytosol. D-Lactate Dehydrogenase (EC 1.1.1.28), encoded by ERR1022328.contigs.RAST.CDS.639. Rhea 16372; KEGG R00704; MetaNetX MNXR101037.
- CoA + Pyruvate -> Acetyl-CoA + Formate in the cytosol. pyruvate formate lyase (EC 2.3.1.54), encoded by ERR1022328.contigs.RAST.CDS.938 or ERR1022328.contigs.RAST.CDS.939. MetaNetX MNXR4175.
- Acetyl-CoA + Carboxybiotin-carboxyl-carrier protein -> Holocarboxylase (biotin covalent bound to Lys residue of apoC) + Malonyl-CoA in the cytosol. Acetyl-CoA:carbon-dioxide ligase (ADP-forming) (EC 6.4.1.2), encoded by (ERR1022328.contigs.RAST.CDS.2613 or ERR1022328.contigs.RAST.CDS.472) and (ERR1022328.contigs.RAST.CDS.473 or ERR1022328.contigs.RAST.CDS.2613). MetaNetX MNXR48676.
- Acetyl-CoA + CO2 + Reduced ferredoxin <-> CoA + Oxidized ferredoxin + H+ + Pyruvate in the cytosol. Pyruvate-flavodoxin oxidoreductase (EC 1.2.7.-) (EC 1.2.7.1), encoded by ERR1022328.contigs.RAST.CDS.1285. MetaNetX MNXR84837.
- Acetyl-CoA + phosphate <-> Acetyl phosphate + CoA in the cytosol. phosphotransacetylase (EC 2.3.1.8), encoded by ERR1022328.contigs.RAST.CDS.2294. MetaNetX MNXR4502.
- Acetate + ATP <-> Acetyl phosphate + ADP in the cytosol. acetate kinase (EC 2.7.2.1), encoded by ERR1022328.contigs.RAST.CDS.2188. MetaNetX MNXR390.
- Acetyl phosphate + H2O -> Acetate + H+ + phosphate in the cytosol. acylphosphatase (2) (EC 3.6.1.7), encoded by ERR1022328.contigs.RAST.CDS.1341. MetaNetX MNXR461.
- D-lactate + Ubiquinone-8 -> Pyruvate + Ubiquinol-8 in the cytosol. D-lactate dehydrogenase (EC 1.1.2.4), encoded by ERR1022328.contigs.RAST.CDS.639. MetaNetX MNXR69308.
- 2 Ferricytochrome c + L-lactate -> 2 Ferrocytochrome C + 2 H+ + Pyruvate in the cytosol. L-Lactate dehydrogenase, irreversible, encoded by ERR1022328.contigs.RAST.CDS.1432.
- L-lactate + Ubiquinone-8 -> Pyruvate + Ubiquinol-8 in the cytosol. L-Lactate dehydrogenase (ubiquinone) (EC 1.1.2.3), encoded by ERR1022328.contigs.RAST.CDS.1432. MetaNetX MNXR55668.
- L-lactate + Menaquinone 8 -> Menaquinol 8 + Pyruvate in the cytosol. L-Lactate dehydrogenase (menaquinone) (EC 1.1.2.3), encoded by ERR1022328.contigs.RAST.CDS.1432. MetaNetX MNXR69304.
- L-malate + NADP+ -> CO2 + NADPH + Pyruvate in the cytosol. Malic Enzyme (NADP) (EC 1.1.1.40), encoded by ERR1022328.contigs.RAST.CDS.2132. Rhea 18256; KEGG R00216; MetaNetX MNXR101443.
- Dihydroxyacetone phosphate -> methylglyoxal + phosphate in the cytosol. Methylglyoxal Synthase (EC 4.2.3.3), encoded by ERR1022328.contigs.RAST.CDS.1593 or ERR1022328.contigs.RAST.CDS.2708. Rhea 17940; KEGG R01016; MetaNetX MNXR101551.

Genes: ERR1022328.contigs.RAST.CDS.2613, ERR1022328.contigs.RAST.CDS.472, ERR1022328.contigs.RAST.CDS.473, ERR1022328.contigs.RAST.CDS.2188, ERR1022328.contigs.RAST.CDS.1341, ERR1022328.contigs.RAST.CDS.1741, ERR1022328.contigs.RAST.CDS.2014, ERR1022328.contigs.RAST.CDS.639, ERR1022328.contigs.RAST.CDS.2659, ERR1022328.contigs.RAST.CDS.1432, ERR1022328.contigs.RAST.CDS.2132, ERR1022328.contigs.RAST.CDS.1593, ERR1022328.contigs.RAST.CDS.2708, ERR1022328.contigs.RAST.CDS.938, ERR1022328.contigs.RAST.CDS.939, ERR1022328.contigs.RAST.CDS.1285, ERR1022328.contigs.RAST.CDS.2294

Subsystem: Pyruvate metabolism